AGORA2 Escherichia coli KTE23, a genome-scale metabolic model of Escherichia coli KTE23: subsystems with one or two reactions

1. 2-Isopentenyl-diphosphate:ATP delta2-isopentenyltransferase
   ATP + Dimethylallyl diphosphate + H+ ⇌ Isopentenyladenosine-5-triphosphate + Diphosphate  (cytosol)
   Genes: WEE_RS04850 or WP_001525760.1
2. 2-Isopentenyl-diphosphate:ADP delta2-isopentenyltransferase
   ADP + Dimethylallyl diphosphate + H+ ⇌ Isopnetenyladenosine-5-diphosphate + Diphosphate  (cytosol)
   Genes: WP_001525760.1 or WEE_RS04850
Subsystem: Zeatin biosynthesis

1. (3S)-3-Hydroxyacyl-CoA:NAD+ oxidoreductase
   (Hydroxymethylphenyl)succinyl-CoA + NAD+ ⇌ Benzoylsuccinyl-CoA + H+ + NADH  (cytosol)
   Genes: WEE_RS01320 or WEE_RS09160
2. 4-Carboxymethyl-4-methylbut-2-en-1,4-olide methylmutase
   4-Methylmuconolactone ⇌ 3-Methylmuconolactone  (cytosol)
   Genes: WP_001295318.1
Subsystem: Toluene degradation

1. 3-Hydroxypropionyl-CoA hydro-lyase
   3-hydroxypropanoyl-CoA(4-) ⇌ H2O + acryloyl-CoA(4-)  (cytosol)
   Genes: (WP_001059068.1 or WEE_RS09160 or WP_001523787.1 or WEE_RS01320) or (WP_001069461.1 or WEE_RS11785)
Subsystem: Carbon fixation pathways in prokaryotes

1. 2-Aminobut-2-enoate aminohydrolase (spontaneous)
   2-Aminobut-2-enoate + H2O ⇌ 2-Oxobutanoate + Ammonium  (cytosol)
   Genes: WEE_RS11460
Subsystem: Glycine, serine and threonine metabolism

1. Acyl-CoA:1-O-alk-1-enyl-glycero-3-phosphocholine 2-O-acyltransferase
   Acyl coenzyme A + 1-Alkenylglycerophosphocholine ⇌ Choline plasmalogen + CoA + H+  (cytosol)
   Genes: WP_001213854.1
Subsystem: Ether lipid metabolism

1. biuret amidohydrolase
   Biuret + H2O ⇌ Allophanate + Ammonium  (cytosol)
   Genes: WP_000114984.1 or WEE_RS04345
2. Biuret amidohydrolase
   Biuret + H2O + H+ ⇌ CO2 + Ammonium + Urea  (cytosol)
   Genes: WP_000114984.1 or WEE_RS04345
Subsystem: Atrazine degradation

1. Benzamide diffusion extracellular to periplasm
   Benzamide [extracellular space] ⇌ Benzamide [periplasm]
Subsystem: Transport, extracellular

1. (3S)-citryl-CoA oxaloacetate-lyase (acetyl-CoA-forming)
   (3S)-Citryl-CoA ⇌ Acetyl-CoA + H+ + Oxaloacetate  (cytosol)
   Genes: WEE_RS15150 or WP_000478684.1
Subsystem: C5-branched dibasic acid metabolism

1. Cytochrome c peroxidase, EC 1.11.1.5
   2 Ferrocytochrome C + Hydrogen peroxide + 2 H+ → 2 Ferricytochrome c + 2 H2O  (cytosol)
   Genes: WP_000784836.1
2. Inorganic Diphosphatase, EC 3.6.1.1
   H2O + Diphosphate → H+ + 2 phosphate  (cytosol)
   Genes: WP_000055070.1 or WEE_RS21365
Subsystem: Oxidative phosphorylation

1. isochorismatase, EC 3.3.2.1
   H2O + Isochorismate → 2,3-Dihydro-2,3-dihydroxybenzoate + Pyruvate  (cytosol)
   Genes: WEE_RS17615 or (WEE_RS01430 or WP_000997105.1)
2. 2,3-dihydro-2,3-dihydroxybenzoate dehydrogenase, EC 1.3.1.28
   2,3-Dihydro-2,3-dihydroxybenzoate + NAD+ ⇌ 2,3-Dihydroxybenzoate + H+ + NADH  (cytosol)
   Genes: WEE_RS17610
Subsystem: Biosynthesis of siderophore group nonribosomal peptides

1. 2,3-Dimethylmalate pyruvate-lyase
   2,3-Dimethylmalate ⇌ Propionate + Pyruvate  (cytosol)
   Genes: WP_000639996.1
2. Methylitaconate delta2-delta3-isomerase
   Methylitaconate ⇌ 2,3-Dimethylmaleate  (cytosol)
   Genes: WP_000151582.1 or WP_000715213.1
Subsystem: Nicotine degradation

1. (Gibberellin-9),2-oxoglutarate:oxygen oxidoreductase (3beta-hydroxylating)
   2-Oxoglutarate + Gibberellin A9 + O2 ⇌ CO2 + Gibberellin A4 + Succinate  (cytosol)
   Genes: WP_000004069.1
2. (Gibberellin-20),2-oxoglutarate:oxygen oxidoreductase (3beta-hydroxylating)
   2-Oxoglutarate + Gibberellin 20 + O2 → CO2 + Gibberellin 1 + Succinate  (cytosol)
   Genes: WP_000004069.1
Subsystem: Diterpenoid biosynthesis

1. B-galactosidase (Lactulose)
   H2O + Lactulose → D-Fructose + D-Galactose  (cytosol)
   Genes: 1169342.3.846_12.peg
Subsystem: Heparan sulfate degradation

1. glutamyl-tRNA reductase, EC 1.2.1.70
   L-Glutamyl-tRNA(Glu) + H+ + NADPH → L-Glutamate 1-semialdehyde + NADP+ + tRNA (Glu)  (cytosol)
   Genes: WEE_RS14375 or WP_000173201.1
2. Glutamyl-tRNA synthetase, EC 6.1.1.17
   ATP + L-glutamate + tRNA (Glu) → AMP + L-Glutamyl-tRNA(Glu) + Diphosphate  (cytosol)
   Genes: WEE_RS08935
Subsystem: tRNA Charging

1. Hg:NADP+ oxidoreductase
   Mercury + NADP+ ⇌ H+ + Hg2+ + NADPH  (cytosol)
   Genes: WEE_RS10760
Subsystem: Inorganic ion metabolism

1. Beta-Galactosidase, EC 3.2.1.23
   gibberellin A1(1-) + H2O → GA2 + D-Galactose  (cytosol)
   Genes: WP_001524144.1 or WEE_RS18610
Subsystem: Glycosphingolipid metabolism

1. Glutathione Peroxidase, EC 1.11.1.9
   5(S)-HPETE(1-) + 2 Reduced glutathione → 5(S)-HETE + Oxidized glutathione + H2O  (cytosol)
   Genes: WP_001154187.1 or WEE_RS12430
Subsystem: Arachidonic acid metabolism

1. Propanoyl Coenzyme A C-Acyltransferase cytosolic
   3a,7a-Dihydroxy-5b-24-oxocholestanoyl-CoA + CoA → chenodeoxycholoyl coenzyme a + Propanoyl-CoA  (cytosol)
   Genes: WP_024186886.1 or WEE_RS18620
2. Alcohol Dehydrogenase Bile Acid Biosynthesis
   NAD+ + 5beta-cholestane-3alpha,7alpha,26-triol ⇌ H+ + NADH + 3alpha,7alpha-dihydroxy-5beta-cholestan-26-al  (cytosol)
   Genes: WP_001058802.1 or WEE_RS13295 or WEE_RS02815 or WEE_RS14200 or WEE_RS21165 or WEE_RS17210 or WP_001314371.1 or WEE_RS18670 or WP_001524289.1
Subsystem: Bile acid synthesis

1. [Protein]-L-serine epimerase
   Protein serine ⇌ [Protein]-D-serine  (cytosol)
   Genes: WP_001312258.1 or WEE_RS00680
2. ATP:protein-L-histidine N(pi)-phosphotransferase
   ATP + Protein histidine → ADP + H+ + Protein N-pros-phosphohistidine  (cytosol)
   Genes: WP_000095707.1 or WEE_RS09375 or WEE_RS05125
Subsystem: Histone phosphorylation

1. cis-2-Methyl-5-isopropylhexa-2,5-dienal dehydrogenase
   cis-2-Methyl-5-isopropylhexa-2,5-dienal + H2O + NAD+ ⇌ cis-2-Methyl-5-isopropylhexa-2,5-dienoic acid + 2 H+ + NADH  (cytosol)
   Genes: WP_000799949.1 or WP_001289165.1 or WEE_RS03630
2. trans-2-Methyl-5-isopropylhexa-2,5-dienal dehydrogenase
   H2O + NAD+ + trans-2-Methyl-5-isopropylhexa-2,5-dienal ⇌ 2 H+ + NADH + trans-2-Methyl-5-isopropylhexa-2,5-dienoic acid  (cytosol)
   Genes: WEE_RS03630 or WP_001289165.1 or WP_000799949.1
Subsystem: Limonene and pinene degradation

1. Spore photoproduct lyase (EC 4.1.99.-)
   2-Methylnaphthalene + Fumarate → Naphthyl-2-methyl-succinic acid  (cytosol)
   Genes: WP_001076989.1
2. Acetyl-CoA:acetoacetyl-CoA transferase, alpha subunit (EC 2.8.3.8), EC 2.8.3.-
   Naphthyl-2-methyl-succinic acid + Succinyl-CoA ⇌ Naphthyl-2-methyl-succinyl-CoA + Succinate  (cytosol)
   Genes: (WEE_RS12510 or WEE_RS09735 or WEE_RS22405) and (WEE_RS09740 or WEE_RS12510 or WEE_RS22405)
Subsystem: Naphthalene degradation

1. Ornithine racemase
   Ornithine ⇌ D-ornithinium(1+)  (cytosol)
   Genes: WEE_RS09160 or WEE_RS01320
Subsystem: D-Arginine and D-ornithine metabolism

1. (Z)-phenylacetaldehyde-oxime hydro-lyase
   (Z)-Phenylacetaldehyde oxime ⇌ Benzyl cyanide + H2O  (cytosol)
   Genes: WP_001147315.1 or WEE_RS14495 or WEE_RS22390 or WP_000197847.1
Subsystem: Cyanoamino acid metabolism

1. (R)-Pantetheine Amidohydrolase, EC 3.5.1.92
   H2O + pantetheine → cysteaminium + (R)-Pantothenate  (cytosol)
   Genes: WEE_RS12280 or WP_001524781.1
2. ATP:Pantothenate 4-Phosphotransferase, EC 2.7.1.33
   N-[(R)-pantothenoyl]-L-cysteinate + ATP ⇌ N-((R)-4-Phosphopantothenoyl)-L-cysteine + ADP + H+  (cytosol)
   Genes: WEE_RS00645
Subsystem: CoA catabolism

1. RE1944, EC 2.3.1.65
   ATP + Lipoate ⇌ lipoyl-AMP(1-) + Diphosphate  (cytosol)
   Genes: WEE_RS20615 or WEE_RS20620
Subsystem: Lipoate metabolism

1. (R)-reticuline:NADP+ oxidoreductase
   1,2-Dehydroreticulinium + NADPH ⇌ NADP+ + (R)-Reticuline  (cytosol)
   Genes: WP_001524690.1 or WEE_RS03245
2. S-Adenosyl-L-methionine:unsaturated-phospholipid methyltransferase
   S-Adenosyl-L-methionine + Phospholipid olefinic fatty acid ⇌ S-Adenosyl-L-homocysteine + H+ + Phospholipid methylene fatty acid  (cytosol)
   Genes: WEE_RS01375
Subsystem: Isoquinoline alkaloid biosynthesis

1. Sedoheptulose 1,7-bisphosphate 1-phosphohydrolase
   H2O + Sedoheptulose 1,7-bisphosphate → phosphate + Sedoheptulose 7-phosphate  (cytosol)
   Genes: WEE_RS10675
Subsystem: Carbon fixation in photosynthetic organisms